One subsystem of SRR9220809.asm1 (Gibbons-Lab/2021_microbiome_course_data), a genome-scale metabolic model of an organism or community that the file does not name: 3 reactions and 2 genes.
The model file names no subsystems; reactions are grouped by the subsystem or pathway that their identifiers have in BiGG, VMH, KEGG or MetaCyc, so a group may be only a fragment of its pathway.

reaction | equation | compartment | EC | gene rule | PMID
Galactose-6-phosphate isomerase | D-Galactose 6-phosphate <-> D-Tagatose 6-phosphate | cytosol | - | - | -
Galactose 1 phosphate uridylyltransferase | Alpha-D-Galactose 1-phosphate + H+ + UTP <-> Diphosphate + UDPgalactose | cytosol | 2.7.7.10, 2.7.7.64 | k141_12_78 | -
Raffinose galactohydrolase | H2O + Raffinose -> D-Galactose + Sucrose | cytosol | 3.2.1.22 | k141_19_10 | -

Subsystem: Galactose metabolism